Glycine, serine, alanine, and threonine metabolism in Streptococcus pneumoniae GA47281
Subsystem of AGORA2 Streptococcus pneumoniae GA47281, a genome-scale metabolic model of Streptococcus pneumoniae GA47281, version 2.01. It holds 11 reactions and 8 genes.

- L-aspartate + ATP → 4-Phospho-L-aspartate + ADP in the cytosol. aspartate kinase, irreversible, encoded by 760831.3.444.peg.
- L-Aspartate 4-semialdehyde + NADP+ + phosphate ⇌ 4-Phospho-L-aspartate + H+ + NADPH in the cytosol. aspartate-semialdehyde dehydrogenase (EC 1.2.1.11), encoded by 760831.3.1029_2.peg. MetaNetX MNXR832.
- L-homoserine + NAD+ ⇌ L-Aspartate 4-semialdehyde + H+ + NADH in the cytosol. homoserine dehydrogenase (NADH) (EC 1.1.1.3), encoded by 760831.3.1295.peg. MetaNetX MNXR3044.
- L-homoserine + NADP+ ⇌ L-Aspartate 4-semialdehyde + H+ + NADPH in the cytosol. homoserine dehydrogenase (NADPH) (EC 1.1.1.3), encoded by 760831.3.1295.peg. MetaNetX MNXR3045.
- ATP + L-homoserine → ADP + H+ + O-phosphonato-L-homoserine(2-) in the cytosol. homoserine kinase (EC 2.7.1.39), encoded by 760831.3.1294_6.peg. Rhea 13988; KEGG R01771; MetaNetX MNXR100737.
- H2O + O-phosphonato-L-homoserine(2-) → phosphate + L-threonine in the cytosol. Threonine Synthase (EC 4.2.3.1), encoded by 760831.3.23.peg. KEGG R01466; MetaNetX MNXR104846.
- L-threonine → 2-Oxobutanoate + Ammonium in the cytosol. L-Threonine Deaminase (EC 4.3.1.19), encoded by 760831.3.480_1.peg. KEGG R00996; MetaNetX MNXR104714.
- 3-Phospho-D-glycerate + NAD+ ⇌ 3-phosphonatooxypyruvate(3-) + H+ + NADH in the cytosol. 3-Phospho-D-glycerateNAD+ 2-oxidoreductase (EC 1.1.1.95), no gene assigned. MetaNetX MNXR4184.
- 3-phosphonatooxypyruvate(3-) + L-glutamate → 2-Oxoglutarate + O-Phospho-L-serine in the cytosol. Phosphoserine Transaminase (EC 2.6.1.52), no gene assigned. Rhea 14332; KEGG R04173; MetaNetX MNXR103225.
- H2O + O-Phospho-L-serine → phosphate + L-serine in the cytosol. Phosphoserine Phosphatase (L-Serine) (EC 3.1.3.3), encoded by 760831.3.1131_4.peg. Rhea 21211; KEGG R00582; MetaNetX MNXR103260.
- L-serine + 5,6,7,8-Tetrahydrofolate ⇌ Glycine + H2O + 5,10-Methylenetetrahydrofolate in the cytosol. Glycine Hydroxymethyltransferase, Reversible (EC 2.1.2.1), encoded by 760831.3.1038.peg. Rhea 15484; KEGG R00945; MetaNetX MNXR100142.

Genes: 760831.3.1029_2.peg, 760831.3.444.peg, 760831.3.1038.peg, 760831.3.1295.peg, 760831.3.1294_6.peg, 760831.3.1131_4.peg, 760831.3.480_1.peg, 760831.3.23.peg